Exchange/demand reaction in an organism or community that the file does not name
Subsystem of iHsaEC21_clean (MSBIDynamics/HMPV-Host-VBOF), a genome-scale metabolic model of an organism or community that the file does not name. It holds 61 reactions.
The model file names no subsystems; reactions are grouped by the subsystem or pathway that their identifiers have in BiGG, VMH, KEGG or MetaCyc, so a group may be only a fragment of its pathway.

Boundary reactions, CCO-EXTRACELLULAR, both ways: 4-aminobutanoate; 4-Hydroxyphenylacetate; Acetone; D-Alanine; L-Arabinose; L-Arginine; L-asparagine; L-Aspartate; (R)-3-Hydroxybutanoate; CMP; Dopamine; 2'-deoxyuridine; estradiol glucuronide; estrone glucuronide; Ethanol; D-Fructose; L-Fucose; D-Galactose; D-Glucosamine; glycine; glycogen, structure 2 (glycogenin-1,6-{7[1,4-Glc], 4[1,4-Glc]}); glycogen, structure 4 (glycogenin-1,6-{2[1,4-Glc], [1,4-Glc]}); Oxidized glutathione; Reduced glutathione; GTP; Hydrogen peroxide; hyaluronan; hyaluronan biosynthesis, precursor 1; Bicarbonate; Histamine; L-Isoleucine; D-Lactate; L-leucine; linoleic acid (all cis C18:2) n-6; alpha-Linolenic acid, C18:3, n-3; gamma-linolenic acid; Methanol; L-Methionine; Nicotinamide adenine dinucleotide phosphate; Nicotinamide; Ammonium; Nitric oxide; octadecanoate (n-C18:0); octadecenoate (n-C18:1); Ornithine; Oxalate; L-phenylalanine; Phosphate; (R)-Pantothenate; L-proline; Pyruvate; D-Ribose; Sulfate; starch, structure 1 (1,6-{7[1,4-Glc], 4[1,4-Glc]}); starch, structure 2 (1,6-{2[1,4-Glc], [1,4-Glc]}); taurine; Thymine; Thymidine; tetradecanoate (n-C14:0); L-tyrosine; L-Valine.